One subsystem of Path2Models BMID000000142193, a genome-scale metabolic model of Streptococcus pneumoniae SPN994039: 4 reactions and 3 genes.
The model assigns no subsystems; reactions are grouped by the KEGG pathway of their KEGG reaction, so a group may be only a fragment of its pathway. Arrows are two-way because the pipeline did not curate directions.

1. protoheme ferro-lyase (protoporphyrin-forming), EC 4.99.1.1
   2 H(+) + heme b ⇌ Fe(2+) + Protoporphyrin  (intracellular)
   Genes: SPN994039_08990
   KEGG R00310

2. L-glutamate:tRNA(Glu) ligase (AMP-forming), EC 6.1.1.17, 6.1.1.24
   ATP + L-glutamate + tRNA(Glu) ⇌ diphosphate(3-) + AMP + L-glutamyl-tRNA(Glu)  (intracellular)
   Genes: SPN994039_18190
   KEGG R05578

3. coproporphyrinogen-III:S-adenosyl-L-methionine oxidoreductase(decarboxylating), EC 1.3.99.22
   2 CO(2) + 2 5'-deoxyadenosine + protoporphyrinogen(2-) + 2 L-methionine zwitterion ⇌ 2 S-adenosyl-L-methionine + coproporphyrinogen III(4-)  (intracellular)
   Genes: SPN994039_12290
   KEGG R06895

4. Coproporphyrinogen:oxygen oxidoreductase(decarboxylating), EC 1.3.3.3
   2 H(+) + dioxygen + coproporphyrinogen III(4-) ⇌ 2 CO(2) + 2 H2O + protoporphyrinogen(2-)  (intracellular)
   Genes: SPN994039_12290
   KEGG R03220

Subsystem: Porphyrin and chlorophyll metabolism